Thiamine metabolism in Pseudomonas aeruginosa
Subsystem of Pseudomonas_aeruginosa_H27930_SEED_model (liaochen1988/Source_code_for_Pseudomonas_Metabolomics_Paper), a genome-scale metabolic model of Pseudomonas aeruginosa. It holds 6 reactions and 5 genes.
The model file names no subsystems; reactions are grouped by the subsystem or pathway that their identifiers have in BiGG, VMH, KEGG or MetaCyc, so a group may be only a fragment of its pathway.

1. ATP:4-amino-5-hydroxymethyl-2-methylpyrimidine 5-phosphotransferase, EC 2.7.1.49
   ATP + Toxopyrimidine <-> ADP + H+ + 4-Amino-5-phosphomethyl-2-methylpyrimidine  (cytosol_0)
   Genes: fig|287.6617.peg.1056

2. ATP:4-amino-2-methyl-5-phosphomethylpyrimidine phosphotransferase, EC 2.7.4.7
   ATP + H+ + 4-Amino-5-phosphomethyl-2-methylpyrimidine <-> ADP + 4-Amino-2-methyl-5-diphosphomethylpyrimidine  (cytosol_0)
   Genes: fig|287.6617.peg.1056

3. 2 methyl 4 amino 5 hydroxymethylpyrimidine diphosphate 4 methyl 5 2 phosphoethyl thiazole 2 methyl 4 aminopyridine 5 methenyltransferase, EC 2.5.1.3
   4-Methyl-5--2-phosphoethyl-thiazole + 4-Amino-2-methyl-5-diphosphomethylpyrimidine <-> PPi + Thiamine phosphate  (cytosol_0)
   Genes: fig|287.6617.peg.1055

4. ATP:thiamin-phosphate phosphotransferase, EC 2.7.4.16
   ATP + H+ + Thiamine phosphate <-> ADP + TPP  (cytosol_0)
   Genes: fig|287.6617.peg.932

5. glycine oxidase, EC 1.4.3.19
   Glycine -> 3 H+ + Iminoglycine  (cytosol_0)
   Genes: fig|287.6617.peg.5054

6. 1-Deoxy-D-xylulose-5-phosphate pyruvate-lyase (carboxylating), EC 2.2.1.7
   Pyruvate + H+ + Glyceraldehyde3-phosphate -> CO2 + 1-deoxy-D-xylulose5-phosphate  (cytosol_0)
   Genes: fig|287.6617.peg.939

Genes: fig|287.6617.peg.1055, fig|287.6617.peg.1056, fig|287.6617.peg.5054, fig|287.6617.peg.939, fig|287.6617.peg.932